Organism: Mus musculus
Category: Metabolic
Propagated by homology from PW040162

## Summary
A triglyceride (TG, triacylglycerol, TAG, or triacylglyceride) is an ester derived from glycerol and three fatty acids. Triglycerides are the main constituents of body fat in humans and other animals, as well as vegetable fat. They are also present in the blood to enable the bidirectional transference of adipose fat and blood glucose from the liver, and are a major component of human skin oils. (Wikipedia) De novo biosynthesis of triglycerides is also known as the phosphatidic acid pathway, and it is mainly associated with the liver and adipose tissue. All membrane-localized enzymes are coloured dark green in the image. First, dihydroxyacetone phosphate (or glycerone phosphate) from glycolysis is used by the cytosolic enzyme glycerol-3-phosphate dehydrogenase [NAD(+)] to synthesize sn-glycerol 3-phosphate. Second, the mitochondrial outer membrane enzyme glycerol-3-phosphate acyltransferase esterifies an acyl-group to the sn-1 position of sn-glycerol 3-phosphate to form 1-acyl-sn-glycerol 3-phosphate (lysophosphatidic acid or LPA). The next three steps are localized to the endoplasmic reticulum membrane. The enzyme 1-acyl-sn-glycerol-3-phosphate acyltransferase converts LPA into phosphatidic acid (1,2-diacyl-sn-glycerol 3-phosphate) by esterifying an acyl-group to the sn-2 position of the glycerol backbone. Next, magnesium-dependent phosphatidate phosphatase catalyzes the conversion of phosphatidic acid into diacylglycerol. Last, the enzyme diacylglycerol O-acyltransferase synthesizes triacylglycerol from diacylglycerol and a fatty acyl-CoA.

## Proteins
Glycerol-3-phosphate dehydrogenase [NAD(+)], cytoplasmic (Gpd1, P13707)

## Metabolites
Anteisopentacosanoyl-CoA; Coenzyme A; Decanoyl-CoA; DG(a-25:0/i-12:0/0:0); Dihydroxyacetone phosphate; Glycerol 3-phosphate; Hydrogen Ion; Isododecanoyl-CoA; LysoPA(a-25:0/0:0); NAD; NADH; PA(a-25:0/i-12:0); Phosphate; TG(a-25:0/i-12:0/10:0); Water

## Reactions among these elements
1. Dihydroxyacetone phosphate + NADH => Glycerol 3-phosphate + NAD; enzyme: Glycerol-3-phosphate dehydrogenase [NAD(+)], cytoplasmic (Gpd1)
2. Anteisopentacosanoyl-CoA + Glycerol 3-phosphate => Coenzyme A + LysoPA(a-25:0/0:0); enzyme: Glycerol-3-phosphate acyltransferase (Gpam)
3. LysoPA(a-25:0/0:0) + Isododecanoyl-CoA => Coenzyme A + PA(a-25:0/i-12:0); enzyme: 1-Acyl-sn-glycerol-3-phosphate acyltransferase (Agpat2)
4. PA(a-25:0/i-12:0) + Water => DG(a-25:0/i-12:0/0:0) + Phosphate; enzyme: Phosphatidate phosphatase (Lpin1)
5. DG(a-25:0/i-12:0/0:0) + Decanoyl-CoA => TG(a-25:0/i-12:0/10:0) + Coenzyme A; enzyme: Diacylglycerol O-acyltransferase

Pathway: De Novo Triacylglycerol Biosynthesis TG(a-25:0/i-12:0/10:0) (PW148716)